Alanine and Aspartate Metabolism in an organism or community that the file does not name
Subsystem of SRR9274882.asm1 (Gibbons-Lab/2021_microbiome_course_data), a genome-scale metabolic model of an organism or community that the file does not name. It holds 7 reactions and 11 genes.
The model file names no subsystems; reactions are grouped by the subsystem or pathway that their identifiers have in BiGG, VMH, KEGG or MetaCyc, so a group may be only a fragment of its pathway.

1. Alanine racemase (ALAR), EC 5.1.1.1
   L-Alanine ⇌ D-Alanine  (cytosol)
   Genes: k141_104_63 or k141_56_33

2. L-alanine transaminase (ALATA_L), EC 2.6.1.2
   2-Oxoglutarate + L-Alanine ⇌ L-Glutamate + Pyruvate  (cytosol)
   Genes: k141_83_23 or k141_97_12

3. Aspartate transaminase (ASPTA), EC 2.6.1.1
   2-Oxoglutarate + L-Aspartate ⇌ L-Glutamate + Oxaloacetate  (cytosol)
   Genes: k141_83_23 or k141_93_46 or k141_93_96 or k141_97_12

4. Aspartate racemase (ASPR), EC 5.1.1.13
   D-Aspartate ⇌ L-Aspartate  (cytosol)
   Genes: k141_44_197

5. Asparagine synthase (glutamine-hydrolysing) (ASNS1), EC 6.3.5.4
   L-Aspartate + ATP + L-Glutamine + H2O → AMP + L-Asparagine + L-Glutamate + H+ + Diphosphate  (cytosol)
   Genes: k141_42_62 or k141_44_187

6. L-asparaginase (ASNN), EC 3.5.1.1, 3.5.1.38, 3.5.5.4
   L-Asparagine + H2O → L-Aspartate + Ammonium  (cytosol)
   Genes: k141_40_65 or k141_42_62 or k141_44_187 or k141_44_323

7. Asparagine synthetase (ASNS2), EC 6.3.1.1, 6.3.5.4
   L-Aspartate + ATP + Ammonium → AMP + L-Asparagine + H+ + Diphosphate  (cytosol)
   Genes: k141_44_187

Genes: k141_104_63, k141_56_33, k141_83_23, k141_97_12, k141_40_65, k141_42_62, k141_44_187, k141_44_323, k141_44_197, k141_93_46, k141_93_96